Toluene degradation in Neisseria elongata
Subsystem of 495.31 (emmamglass/PATHGENN), a genome-scale metabolic model of Neisseria elongata. It holds 4 reactions and 3 genes.
The model file names no subsystems; reactions are grouped by the subsystem or pathway that their identifiers have in BiGG, VMH, KEGG or MetaCyc, so a group may be only a fragment of its pathway.
Identifiers like aql:BXU06_12775 are KEGG genes, often of other species, which seem to stand in for this genome's matching genes.

1. Toluene,NADPH:oxogen oxidoreductase (2-hydroxylating) (rxn02540_c), EC 1.14.13.7
   Toluol + NADPH + O2 + H+ -> o-Cresol + H2O + NADP  (cytosol)
   Genes: aql:BXU06_12775

2. o-Cresol,NADPH:oxogen oxidoreductase (2-hydroxylating) (rxn02577_c), EC 1.14.13.7
   NADPH + O2 + H+ + o-Cresol -> 3-Methylcatechol + H2O + NADP  (cytosol)
   Genes: aql:BXU06_12775

3. Dienelactone Hydrolase (rxn16084_c), EC 3.1.1.45
   2-Chloro-5-methyl-cis-dienelactone + H2O <-> 2-Chloro-5-methylmaleylacetate + H+  (cytosol)
   Genes: llu:AKJ09_01258 or scn:Solca_0107

4. Dienelactone Hydrolase (rxn16082_c), EC 3.1.1.45
   3-Chloro-2-methylmaleylacetate + H+ -> 3-Chloro-2-methyldienelactone + H2O  (cytosol)
   Genes: llu:AKJ09_01258 or scn:Solca_0107

Genes: aql:BXU06_12775, llu:AKJ09_01258, scn:Solca_0107